# De Novo Triacylglycerol Biosynthesis TG(i-21:0/22:0/16:0) (SMP0164590)

Organism: Bos taurus
Category: Metabolite Pathway / Metabolic
Propagated by homology from SMP0041032

## Description
A triglyceride (TG, triacylglycerol, TAG, or triacylglyceride) is an ester derived from glycerol and three fatty acids. Triglycerides are the main constituents of body fat in humans and other animals, as well as vegetable fat. They are also present in the blood to enable the bidirectional transference of adipose fat and blood glucose from the liver, and are a major component of human skin oils. (Wikipedia) De novo biosynthesis of triglycerides is also known as the phosphatidic acid pathway, and it is mainly associated with the liver and adipose tissue. All membrane-localized enzymes are coloured dark green in the image. First, dihydroxyacetone phosphate (or glycerone phosphate) from glycolysis is used by the cytosolic enzyme glycerol-3-phosphate dehydrogenase [NAD(+)] to synthesize sn-glycerol 3-phosphate. Second, the mitochondrial outer membrane enzyme glycerol-3-phosphate acyltransferase esterifies an acyl-group to the sn-1 position of sn-glycerol 3-phosphate to form 1-acyl-sn-glycerol 3-phosphate (lysophosphatidic acid or LPA). The next three steps are localized to the endoplasmic reticulum membrane. The enzyme 1-acyl-sn-glycerol-3-phosphate acyltransferase converts LPA into phosphatidic acid (1,2-diacyl-sn-glycerol 3-phosphate) by esterifying an acyl-group to the sn-2 position of the glycerol backbone. Next, magnesium-dependent phosphatidate phosphatase catalyzes the conversion of phosphatidic acid into diacylglycerol. Last, the enzyme diacylglycerol O-acyltransferase synthesizes triacylglycerol from diacylglycerol and a fatty acyl-CoA.

## Reactions among these elements
1. Dihydroxyacetone phosphate + NADH => Glycerol 3-phosphate + NAD; catalyst: Glycerol-3-phosphate dehydrogenase [NAD(+)], cytoplasmic (GPD1)
2. Isoheneicosanoyl-CoA + Glycerol 3-phosphate => Coenzyme A + LysoPA(i-21:0/0:0); catalyst: Glycerol-3-phosphate acyltransferase (GNPAT)
3. LysoPA(i-21:0/0:0) + Docosanoyl-CoA => Coenzyme A + PA(i-21:0/22:0); catalyst: 1-Acyl-sn-glycerol-3-phosphate acyltransferase
4. PA(i-21:0/22:0) + Water => DG(i-21:0/22:0/0:0) + Phosphate; catalyst: Phosphatidate phosphatase

## Proteins
Glycerol-3-phosphate dehydrogenase [NAD(+)], cytoplasmic (GPD1, Q5EA88)

## Metabolites
Coenzyme A; DG(i-21:0/22:0/0:0); Dihydroxyacetone phosphate; Docosanoyl-CoA; Glycerol 3-phosphate; Hydrogen Ion; Isoheneicosanoyl-CoA; LysoPA(i-21:0/0:0); NAD; NADH; PA(i-21:0/22:0); Phosphate; TG(i-21:0/22:0/16:0); Water

## References
PMID 16305752, PMID 16276094, PMID 11860120, PMID 19393038, PMID 11827942, PMID 12077321